# Carbon fixation in photosynthetic organisms - Bradyrhizobium genosp. L
KEGG pathway bgk00710
Organism: Bradyrhizobium genosp. L (Prokaryotes > Bacteria > Alphaproteobacteria > Bradyrhizobium)
Derived from the reference map by orthology, which does not show that the pathway is active here.
Class: Metabolism > Energy metabolism

## Reductive pentose phosphate cycle (Calvin cycle) (module M00165, complete in this genome)
1) CO2 + D-Ribulose 1,5-bisphosphate => 3-Phospho-D-glycerate. D-Ribulose 1,5-bisphosphate + CO2 + H2O <=> 2 3-Phospho-D-glycerate (R00024, EC 4.1.1.39). Catalysed by ribulose-bisphosphate carboxylase large chain: IC762_13390; ribulose-bisphosphate carboxylase small chain: IC762_13395.
2) 3-Phospho-D-glycerate => 3-Phospho-D-glyceroyl phosphate. ATP + 3-Phospho-D-glycerate <=> ADP + 3-Phospho-D-glyceroyl phosphate (R01512, EC 2.7.2.3). Catalysed by phosphoglycerate kinase: IC762_05190.
3) 3-Phospho-D-glyceroyl phosphate => D-Glyceraldehyde 3-phosphate. D-Glyceraldehyde 3-phosphate + Orthophosphate + NAD+ <=> 3-Phospho-D-glyceroyl phosphate + NADH + H+ (R01061, EC 1.2.1.12). Catalysed by glyceraldehyde 3-phosphate dehydrogenase (phosphorylating): gap (IC762_05195).
4) D-Glyceraldehyde 3-phosphate <=> Glycerone phosphate (R01015, EC 5.3.1.1). Catalysed by triosephosphate isomerase (TIM): IC762_19510.
5) D-Glyceraldehyde 3-phosphate + Glycerone phosphate => D-Fructose 1,6-bisphosphate. D-Fructose 1,6-bisphosphate <=> Glycerone phosphate + D-Glyceraldehyde 3-phosphate (R01068, EC 4.1.2.13). Catalysed by fructose-bisphosphate aldolase, class I: IC762_05180; fructose-bisphosphate aldolase, class II: IC762_13385, IC762_05185.
6) D-Fructose 1,6-bisphosphate => D-Fructose 6-phosphate. D-Fructose 1,6-bisphosphate + H2O <=> D-Fructose 6-phosphate + Orthophosphate (R00762, EC 3.1.3.11). Catalysed by fructose-1,6-bisphosphatase I: IC762_13370; fructose-1,6-bisphosphatase II / sedoheptulose-1,7-bisphosphatase: glpX (IC762_17120).
7) D-Fructose 6-phosphate + D-Glyceraldehyde 3-phosphate <=> D-Erythrose 4-phosphate + D-Xylulose 5-phosphate (R01067, EC 2.2.1.1). Catalysed by transketolase: tkt (IC762_13380), tkt (IC762_05200).
8) D-Erythrose 4-phosphate + Glycerone phosphate => Sedoheptulose 1,7-bisphosphate. Sedoheptulose 1,7-bisphosphate <=> Glycerone phosphate + D-Erythrose 4-phosphate (R01829, EC 4.1.2.13). Catalysed by fructose-bisphosphate aldolase, class I: IC762_05180; fructose-bisphosphate aldolase, class II: IC762_13385, IC762_05185.
9) From the product of step 7: D-Erythrose 4-phosphate + D-Fructose 6-phosphate => Sedoheptulose 7-phosphate + D-Glyceraldehyde 3-phosphate. Sedoheptulose 7-phosphate + D-Glyceraldehyde 3-phosphate <=> D-Erythrose 4-phosphate + D-Fructose 6-phosphate (R08575, EC 2.2.1.2). Catalysed by transaldolase / glucose-6-phosphate isomerase: IC762_27525.
10) From the product of step 8: Sedoheptulose 1,7-bisphosphate => Sedoheptulose 7-phosphate. Sedoheptulose 1,7-bisphosphate + H2O <=> Sedoheptulose 7-phosphate + Orthophosphate (R01845, EC 3.1.3.11, 3.1.3.37). Catalysed by fructose-1,6-bisphosphatase II / sedoheptulose-1,7-bisphosphatase: glpX.
11) Sedoheptulose 7-phosphate + D-Glyceraldehyde 3-phosphate <=> D-Ribose 5-phosphate + D-Xylulose 5-phosphate (R01641, EC 2.2.1.1). Catalysed by transketolase: tkt.
12) D-Ribose 5-phosphate <=> D-Ribulose 5-phosphate (R01056, EC 5.3.1.6). Catalysed by ribose 5-phosphate isomerase A: rpiA (IC762_14470).
13) From the product of step 11: D-Xylulose 5-phosphate => D-Ribulose 5-phosphate. D-Ribulose 5-phosphate <=> D-Xylulose 5-phosphate (R01529, EC 5.1.3.1). Catalysed by ribulose-phosphate 3-epimerase: IC762_23390.
14) D-Ribulose 5-phosphate => D-Ribulose 1,5-bisphosphate. ATP + D-Ribulose 5-phosphate <=> ADP + D-Ribulose 1,5-bisphosphate (R01523, EC 2.7.1.19). Catalysed by phosphoribulokinase: IC762_13375.

## CAM (Crassulacean acid metabolism), dark (module M00168, complete in this genome)
1) Phosphoenolpyruvate + CO2 => Oxaloacetate. Orthophosphate + Oxaloacetate <=> H2O + Phosphoenolpyruvate + CO2 (R00345, EC 4.1.1.31). Catalysed by phosphoenolpyruvate carboxylase: ppc (IC762_11475).
2) Oxaloacetate => (S)-Malate. (S)-Malate + NAD+ <=> Oxaloacetate + NADH + H+ (R00342, EC 1.1.1.37). Catalysed by malate dehydrogenase: mdh (IC762_01930).

## CAM (Crassulacean acid metabolism), light (module M00169, complete in this genome)
1) (S)-Malate <=> Pyruvate + CO2. (S)-Malate + NADP+ <=> Pyruvate + CO2 + NADPH + H+ (R00216, EC 1.1.1.40). Catalysed by malate dehydrogenase (oxaloacetate-decarboxylating)(NADP+): IC762_16105.
2) Pyruvate => Phosphoenolpyruvate. ATP + Pyruvate + Orthophosphate <=> AMP + Phosphoenolpyruvate + Diphosphate (R00206, EC 2.7.9.1). Catalysed by pyruvate, orthophosphate dikinase: IC762_27230.

## Further reactions
  Oxaloacetate => Phosphoenolpyruvate. ATP + Oxaloacetate <=> ADP + Phosphoenolpyruvate + CO2 (R00341, EC 4.1.1.49). Catalysed by phosphoenolpyruvate carboxykinase (ATP): IC762_32750.

## Modules complete in this genome
  CAM (Crassulacean acid metabolism), dark (M00168)
  Reductive pentose phosphate cycle (Calvin cycle) (M00165)
  CAM (Crassulacean acid metabolism), light (M00169)
